Central Metabolism in an organism or community that the file does not name
Subsystem of SRR9220534.asm1 (Gibbons-Lab/2021_microbiome_course_data), a genome-scale metabolic model of an organism or community that the file does not name. It holds 7 reactions and 12 genes.
The model file names no subsystems; reactions are grouped by the subsystem or pathway that their identifiers have in BiGG, VMH, KEGG or MetaCyc, so a group may be only a fragment of its pathway.

1. 1,3-propanediol dehydrogenase (13PPDH), EC 1.1.1.202
   3-Hydroxypropanal + H+ + NADH ⇌ 1,3-Propanediol + NAD+  (cytosol)
   Genes: k141_76_103
   Rhea 23188, 23189; KEGG R03119; MetaNetX MNXR94691

2. Glycerol-3-phosphate dehydrogenase (FAD) (G3PD), EC 1.1.5.3, 1.1.99.5
   FAD + Glycerol 3-phosphate ⇌ Dihydroxyacetone phosphate + FADH2  (cytosol)
   Genes: k141_25_113
   Rhea 31283, 31284; KEGG R00848; MetaNetX MNXR99875

3. Isobutyryl-CoA mutase (IBTMr), EC 5.4.99.13
   Butanoyl-CoA ⇌ Isobutyryl-CoA  (cytosol)
   Genes: k141_108_276
   Rhea 13141, 13142; KEGG R01181; MetaNetX MNXR100777

4. Inositol 2-dehydrogenase (INS2D), EC 1.1.1.18
   Myo-Inositol + NAD+ → 2-Inosose + H+ + NADH  (cytosol)
   Genes: k141_37_346
   Rhea 16949, 16950; KEGG R01183; MetaNetX MNXR100842

5. 3-oxoacid CoA-transferase (Succinyl-CoA: acetoacetate) (OCOAT1), EC 2.8.3.5
   Acetoacetate + Succinyl-CoA ⇌ Acetoacetyl-CoA + Succinate  (cytosol)
   Genes: k141_108_279 or k141_68_30 or (k141_68_30 and k141_68_31)
   Rhea 25480, 25481; KEGG R00410; MetaNetX MNXR102148

6. Fumarate reductase / succinate dehydrogenase (irreversible) (periplasmic, membrane potential dissipating) (FRD2rpp)
   2 H+ [periplasm] + Menaquinone 8 [cytosol] + Succinate [cytosol] → Fumarate [cytosol] + 2 H+ [cytosol] + Menaquinol 8 [cytosol]
   Genes: k141_50_29
   MetaNetX MNXR99638

7. Pyruvate,phosphate dikinase. (PPDK), EC 2.7.9.1
   ATP + Phosphate + Pyruvate → AMP + H+ + Phosphoenolpyruvate + Diphosphate  (cytosol)
   Genes: k141_108_171 or k141_37_267 or k141_64_119 or k141_64_142
   Rhea 10756, 10757; KEGG R00206; MetaNetX MNXR103107

Genes: k141_76_103, k141_50_29, k141_25_113, k141_108_276, k141_37_346, k141_108_279, k141_68_30, k141_68_31, k141_108_171, k141_37_267, k141_64_119, k141_64_142